Fructose and mannose metabolism in Helicobacter pylori ELS37
Subsystem of Path2Models BMID000000141035, a genome-scale metabolic model of Helicobacter pylori ELS37. It holds 12 reactions and 8 genes.
The model assigns no subsystems; reactions are grouped by the KEGG pathway of their KEGG reaction, so a group may be only a fragment of its pathway. Arrows are two-way because the pipeline did not curate directions.

reaction | equation | compartment | EC | gene rule | PMID
D-fructose-1,6-bisphosphate D-glyceraldehyde-3-phosphate-lyase (glycerone-phosphate-forming) | D-fructofuranose 1,6-bisphosphate(4-) ⇌ D-glyceraldehyde 3-phosphate + glycerone phosphate | intracellular | 4.1.2.13 | HPELS_00890 | -
D-glyceraldehyde-3-phosphate aldose-ketose-isomerase | glycerone phosphate ⇌ D-glyceraldehyde 3-phosphate | intracellular | 5.3.1.1 | HPELS_05815 | -
D-Fructose 1-phosphate D-glyceraldehyde-3-phosphate-lyase | D-glyceraldehyde + glycerone phosphate ⇌ D-fructofuranose 1-phosphate(2-) | intracellular | 4.1.2.13 | HPELS_00890 | -
L-Fuculose-1-phosphate lactaldehyde-lyase | (S)-lactaldehyde + glycerone phosphate ⇌ L-fuculose 1-phosphate(2-) | intracellular | 4.1.2.17 | HPELS_00585 | -
D-Fructose-1,6-bisphosphate 1-phosphohydrolase | H2O + D-fructofuranose 1,6-bisphosphate(4-) ⇌ beta-D-fructofuranose 6-phosphate(2-) + phosphate | intracellular | 3.1.3.11 | HPELS_07990 | -
ATP:D-fructose-6-phosphate 1-phosphotransferase | H(+) + D-fructofuranose 1,6-bisphosphate(4-) + ADP ⇌ ATP + beta-D-fructofuranose 6-phosphate(2-) | intracellular | 2.7.1.11 | HPELS_07990 | -
diphosphate:D-fructose-6-phosphate 1-phosphotransferase | H(+) + D-fructofuranose 1,6-bisphosphate(4-) + phosphate ⇌ diphosphate(3-) + beta-D-fructofuranose 6-phosphate(2-) | intracellular | 2.7.1.90 | HPELS_07990 | -
GTP:alpha-D-mannose-1-phosphate guanylyltransferase | H(+) + GTP + alpha-D-mannose 1-phosphate(2-) ⇌ diphosphate(3-) + GDP-alpha-D-mannose | intracellular | 2.7.7.13 | HPELS_00200 | -
GDP-mannose 4,6-hydro-lyase (GDP-4-dehydro-6-deoxy-D-mannose-forming) | H2O + GDP-4-dehydro-6-deoxy-alpha-D-mannose(2-) ⇌ GDP-alpha-D-mannose | intracellular | 4.2.1.47 | HPELS_00205 | -
GDP:D-mannose-1-phosphate guanylyltransferase | H(+) + GDP-alpha-D-mannose + phosphate ⇌ H(+) + GDP(2-) + alpha-D-mannose 1-phosphate(2-) | intracellular | 2.7.7.22 | HPELS_00200 | -
D-mannose 6-phosphate 1,6-phosphomutase | alpha-D-mannose 1-phosphate(2-) ⇌ D-mannopyranose 6-phosphate(2-) | intracellular | 5.4.2.8 | HPELS_06625 | -
GDP-L-fucose:NADP+ 4-oxidoreductase (3,5-epimerizing) | H(+) + GDP-4-dehydro-6-deoxy-alpha-D-mannose(2-) + NADPH ⇌ GDP-beta-L-fucose(2-) + NADP(+) | intracellular | 1.1.1.271 | HPELS_00210 | -

Genes: HPELS_00890, HPELS_05815, HPELS_07990, HPELS_06625, HPELS_00210, HPELS_00205, HPELS_00200, HPELS_00585